# 2-Oxocarboxylic acid metabolism - Bifidobacterium coryneforme
KEGG pathway bcor01210
Organism: Bifidobacterium coryneforme (Prokaryotes > Bacteria > Actinomycetota > Bifidobacterium)
Projected from a reference pathway through KEGG orthologs, so not all of it need apply to this organism.
Class: Pathway map

2-Oxocarboxylic acids, also called 2-oxo acids and alpha-keto acids, are the most elementary set of metabolites that includes pyruvate (2-oxopropanoate), 2-oxobutanoate, oxaloacetate (2-oxosuccinate) and 2-oxoglutarate. This diagram illustrates the architecture of chain extension and modification reaction modules for 2-oxocarboxylic acids. The chain extension module RM001 is a tricarboxylic pathway where acetyl-CoA derived carbon is used to extend the chain length by one. The chain modification modules RM002 (including RM032) and RM033, together with a reductive amination step (RC00006 or RC00036), generate basic and branched-chain amino acids, respectively. The modification module RM030 is used in the biosynthesis of glucosinolates, a class of plant secondary metabolites, for conversion to oxime followed by addition of thio-glucose moiety. Furthermore, the chain extension from 2-oxoadipate to 2-oxosuberate is followed by coenzyme B biosynthesis in methonogenic archaea.

Valine/isoleucine biosynthesis, pyruvate => valine / 2-oxobutanoate => isoleucine (module M00019, complete in this genome)
1. Pyruvate => (S)-2-Acetolactate. (S)-2-Acetolactate + CO2 <=> 2 Pyruvate (R00226, EC 2.2.1.6). Catalysed by acetolactate synthase I/II/III large subunit: BCOR_0283; acetolactate synthase I/III small subunit: BCOR_0282.
2. (S)-2-Acetolactate <=> 3-Hydroxy-3-methyl-2-oxobutanoic acid (R05071, EC 1.1.1.86). Catalysed by ketol-acid reductoisomerase: BCOR_0005.
3. 3-Hydroxy-3-methyl-2-oxobutanoic acid => (R)-2,3-Dihydroxy-3-methylbutanoate. (R)-2,3-Dihydroxy-3-methylbutanoate + NADP+ <=> 3-Hydroxy-3-methyl-2-oxobutanoic acid + NADPH + H+ (R04440, EC 1.1.1.86). Catalysed by ketol-acid reductoisomerase: BCOR_0005.
  Alternative to steps 2-3: (S)-2-Acetolactate => (R)-2,3-Dihydroxy-3-methylbutanoate. (R)-2,3-Dihydroxy-3-methylbutanoate + NADP+ <=> (S)-2-Acetolactate + NADPH + H+ (R04439, EC 1.1.1.86). Catalysed by ketol-acid reductoisomerase: BCOR_0005.
4. (R)-2,3-Dihydroxy-3-methylbutanoate => 3-Methyl-2-oxobutanoic acid. (R)-2,3-Dihydroxy-3-methylbutanoate <=> 3-Methyl-2-oxobutanoic acid + H2O (R04441, EC 4.2.1.9). Catalysed by dihydroxy-acid dehydratase: BCOR_0951.
5. 3-Methyl-2-oxobutanoic acid <=> L-Valine. L-Valine + 2-Oxoglutarate <=> 3-Methyl-2-oxobutanoic acid + L-Glutamate (R01214, EC 2.6.1.42). Catalysed by branched-chain amino acid aminotransferase: BCOR_0740.
6. New starting compound: 2-Oxobutanoate => (S)-2-Aceto-2-hydroxybutanoate. Pyruvate + 2-Oxobutanoate <=> (S)-2-Aceto-2-hydroxybutanoate + CO2 (R08648, EC 2.2.1.6). Catalysed by acetolactate synthase I/II/III large subunit: BCOR_0283; acetolactate synthase I/III small subunit: BCOR_0282.
7. (S)-2-Aceto-2-hydroxybutanoate <=> (R)-3-Hydroxy-3-methyl-2-oxopentanoate (R05069, EC 1.1.1.86). Catalysed by ketol-acid reductoisomerase: BCOR_0005.
8. (R)-3-Hydroxy-3-methyl-2-oxopentanoate => (R)-2,3-Dihydroxy-3-methylpentanoate. (R)-2,3-Dihydroxy-3-methylpentanoate + NADP+ <=> (R)-3-Hydroxy-3-methyl-2-oxopentanoate + NADPH + H+ (R05068, EC 1.1.1.86). Catalysed by ketol-acid reductoisomerase: BCOR_0005.
9. (R)-2,3-Dihydroxy-3-methylpentanoate => (S)-3-Methyl-2-oxopentanoic acid. (R)-2,3-Dihydroxy-3-methylpentanoate <=> (S)-3-Methyl-2-oxopentanoic acid + H2O (R05070, EC 4.2.1.9). Catalysed by dihydroxy-acid dehydratase: BCOR_0951.
10. (S)-3-Methyl-2-oxopentanoic acid <=> L-Isoleucine. L-Isoleucine + 2-Oxoglutarate <=> (S)-3-Methyl-2-oxopentanoic acid + L-Glutamate (R02199, EC 2.6.1.42). Catalysed by branched-chain amino acid aminotransferase: BCOR_0740.

Citrate cycle, first carbon oxidation, oxaloacetate => 2-oxoglutarate (module M00010, complete in this genome)
1. Oxaloacetate + Acetyl-CoA => Citrate. Citrate + CoA <=> Acetyl-CoA + H2O + Oxaloacetate (R00351, EC 2.3.3.1). Catalysed by citrate synthase: BCOR_1054.
2. Citrate => Isocitrate. Citrate <=> cis-Aconitate + H2O (R01325, EC 4.2.1.3). Catalysed by aconitate hydratase A / 2-methylisocitrate dehydratase: BCOR_0520. Then: Isocitrate <=> cis-Aconitate + H2O (R01900, EC 4.2.1.3). Catalysed by aconitate hydratase A / 2-methylisocitrate dehydratase: BCOR_0520. Alternatively: Citrate <=> Isocitrate (R01324, EC 4.2.1.3). Catalysed by aconitate hydratase A / 2-methylisocitrate dehydratase: BCOR_0520.
3. Isocitrate => 2-Oxoglutarate. Isocitrate + NADP+ <=> Oxalosuccinate + NADPH + H+ (R01899, EC 1.1.1.42). Catalysed by isocitrate dehydrogenase: BCOR_0613. Then: Oxalosuccinate <=> 2-Oxoglutarate + CO2 (R00268, EC 1.1.1.42). Catalysed by isocitrate dehydrogenase: BCOR_0613. Alternatively: Isocitrate + NADP+ <=> 2-Oxoglutarate + CO2 + NADPH + H+ (R00267, EC 1.1.1.42). Catalysed by isocitrate dehydrogenase: BCOR_0613.

Ornithine biosynthesis, glutamate => ornithine (module M00028, complete in this genome)
1. L-Glutamate => N-Acetyl-L-glutamate. Acetyl-CoA + L-Glutamate <=> CoA + N-Acetyl-L-glutamate (R00259, EC 2.3.1.1). Catalysed by glutamate N-acetyltransferase / amino-acid N-acetyltransferase: BCOR_0890.
2. N-Acetyl-L-glutamate => N-Acetyl-L-glutamate 5-phosphate. ATP + N-Acetyl-L-glutamate <=> ADP + N-Acetyl-L-glutamate 5-phosphate (R02649, EC 2.7.2.8). Catalysed by acetylglutamate kinase: BCOR_0889.
3. N-Acetyl-L-glutamate 5-phosphate => N-Acetyl-L-glutamate 5-semialdehyde. N-Acetyl-L-glutamate 5-semialdehyde + Orthophosphate + NADP+ <=> N-Acetyl-L-glutamate 5-phosphate + NADPH + H+ (R03443, EC 1.2.1.38). Catalysed by N-acetyl-gamma-glutamyl-phosphate reductase: BCOR_0891.
4. N-Acetyl-L-glutamate 5-semialdehyde => N-Acetylornithine. N-Acetylornithine + 2-Oxoglutarate <=> N-Acetyl-L-glutamate 5-semialdehyde + L-Glutamate (R02283, EC 2.6.1.11). Catalysed by acetylornithine/N-succinyldiaminopimelate aminotransferase: BCOR_0888.
5. N-Acetylornithine => L-Ornithine. N-Acetylornithine + L-Glutamate <=> L-Ornithine + N-Acetyl-L-glutamate (R02282, EC 2.3.1.35). Catalysed by glutamate N-acetyltransferase / amino-acid N-acetyltransferase: BCOR_0890.

Leucine biosynthesis, 2-oxoisovalerate => 2-oxoisocaproate (module M00432, complete in this genome)
1. 3-Methyl-2-oxobutanoic acid + Acetyl-CoA => alpha-Isopropylmalate. alpha-Isopropylmalate + CoA <=> Acetyl-CoA + 3-Methyl-2-oxobutanoic acid + H2O (R01213, EC 2.3.3.13). Catalysed by 2-isopropylmalate synthase: BCOR_1319.
2. alpha-Isopropylmalate => (2R,3S)-3-Isopropylmalate. alpha-Isopropylmalate <=> 2-Isopropylmaleate + H2O (R03968, EC 4.2.1.33). Catalysed by 3-isopropylmalate/(R)-2-methylmalate dehydratase large subunit: BCOR_0253; 3-isopropylmalate/(R)-2-methylmalate dehydratase small subunit: BCOR_0254. Then: (2R,3S)-3-Isopropylmalate <=> 2-Isopropylmaleate + H2O (R04001, EC 4.2.1.33). Catalysed by 3-isopropylmalate/(R)-2-methylmalate dehydratase large subunit: BCOR_0253; 3-isopropylmalate/(R)-2-methylmalate dehydratase small subunit: BCOR_0254.
3. (2R,3S)-3-Isopropylmalate => 4-Methyl-2-oxopentanoate. (2R,3S)-3-Isopropylmalate + NAD+ <=> (2S)-2-Isopropyl-3-oxosuccinate + NADH + H+ (R04426, EC 1.1.1.85). Catalysed by 3-isopropylmalate dehydrogenase: BCOR_0331. Then: 4-Methyl-2-oxopentanoate + CO2 <=> (2S)-2-Isopropyl-3-oxosuccinate (R01652). Non-enzymatic.

Isoleucine biosynthesis, pyruvate => 2-oxobutanoate (module M00535, partly present)
1. Pyruvate => (R)-2-Methylmalate. Reaction R07399. No gene is listed for this step.
2. (R)-2-Methylmalate => 2-Methylmaleate. (R)-2-Methylmalate <=> 2-Methylmaleate + H2O (R03896, EC 4.2.1.35). Catalysed by 3-isopropylmalate/(R)-2-methylmalate dehydratase large subunit: BCOR_0253; 3-isopropylmalate/(R)-2-methylmalate dehydratase small subunit: BCOR_0254.
3. 2-Methylmaleate => D-erythro-3-Methylmalate. 2-Methylmaleate + H2O <=> D-erythro-3-Methylmalate (R03898, EC 4.2.1.35). Catalysed by 3-isopropylmalate/(R)-2-methylmalate dehydratase large subunit: BCOR_0253; 3-isopropylmalate/(R)-2-methylmalate dehydratase small subunit: BCOR_0254.
4. D-erythro-3-Methylmalate => 2-Oxobutanoate. 2-Oxobutanoate + CO2 + NADH + H+ <=> D-erythro-3-Methylmalate + NAD+ (R00994, EC 1.1.1.85). Catalysed by 3-isopropylmalate dehydrogenase: BCOR_0331.

Further reactions
  4-Phospho-L-aspartate => L-Aspartate 4-semialdehyde. L-Aspartate 4-semialdehyde + Orthophosphate + NADP+ <=> 4-Phospho-L-aspartate + NADPH + H+ (R02291, EC 1.2.1.11). Catalysed by aspartate-semialdehyde dehydrogenase: BCOR_1327.
  Links 2-Oxoglutarate + L-Phenylalanine and L-Glutamate + Phenylpyruvate. L-Phenylalanine + 2-Oxoglutarate <=> Phenylpyruvate + L-Glutamate (R00694, EC 2.6.1.1). Catalysed by aspartate aminotransferase: BCOR_1240.
  Links 2-Oxoglutarate + L-Tyrosine and L-Glutamate + 3-(4-Hydroxyphenyl)pyruvate. L-Tyrosine + 2-Oxoglutarate <=> 3-(4-Hydroxyphenyl)pyruvate + L-Glutamate (R00734, EC 2.6.1.1). Catalysed by aspartate aminotransferase: BCOR_1240.
  2-Oxoglutarate => Succinyl-CoA. 2-Oxoglutarate + CoA + NAD+ <=> Succinyl-CoA + CO2 + NADH + H+ (R08549, EC 1.2.1.105). Catalysed by dihydrolipoyl dehydrogenase: BCOR_0901.
  2-Oxoadipate => Glutaryl-CoA. 2-Oxoadipate + CoA + NAD+ <=> Glutaryl-CoA + CO2 + NADH + H+ (R01933, EC 1.2.1.-). Catalysed by dihydrolipoyl dehydrogenase: BCOR_0901.
  2-Oxoadipate <=> L-2-Aminoadipate. L-2-Aminoadipate + 2-Oxoglutarate <=> 2-Oxoadipate + L-Glutamate (R01939, EC 2.6.1.39). Catalysed by 2-aminoadipate transaminase: BCOR_0026.
  Pyruvate => Acetyl-CoA. Pyruvate + CoA + NAD+ <=> Acetyl-CoA + CO2 + NADH + H+ (R00209, EC 1.2.1.104). Catalysed by dihydrolipoyl dehydrogenase: BCOR_0901.
  3-Methyl-2-oxobutanoic acid => 2-Methylpropanoyl-CoA. 3-Methyl-2-oxobutanoic acid + CoA + NAD+ <=> 2-Methylpropanoyl-CoA + CO2 + NADH + H+ (R01210, EC 1.2.1.25). Catalysed by dihydrolipoyl dehydrogenase: BCOR_0901.
  2-Oxobutanoate <=> (S)-2-Aminobutanoate. (S)-2-Aminobutanoate + 2-Oxoglutarate <=> 2-Oxobutanoate + L-Glutamate (R10991, EC 2.6.1.42). Catalysed by branched-chain amino acid aminotransferase: BCOR_0740.
  (S)-3-Methyl-2-oxopentanoic acid => (S)-2-Methylbutanoyl-CoA. (S)-3-Methyl-2-oxopentanoic acid + CoA + NAD+ <=> (S)-2-Methylbutanoyl-CoA + CO2 + NADH + H+ (R03171, EC 1.2.1.25). Catalysed by dihydrolipoyl dehydrogenase: BCOR_0901.
  Oxaloacetate <=> L-Aspartate. L-Aspartate + 2-Oxoglutarate <=> Oxaloacetate + L-Glutamate (R00355, EC 2.6.1.1). Catalysed by aspartate aminotransferase: BCOR_1240.
  alpha-Isopropylmalate => (2R,3S)-3-Isopropylmalate. (2R,3S)-3-Isopropylmalate <=> alpha-Isopropylmalate (R10170, EC 4.2.1.33). Catalysed by 3-isopropylmalate/(R)-2-methylmalate dehydratase large subunit: BCOR_0253; 3-isopropylmalate/(R)-2-methylmalate dehydratase small subunit: BCOR_0254.
  (2R,3S)-3-Isopropylmalate => 4-Methyl-2-oxopentanoate. (2R,3S)-3-Isopropylmalate + NAD+ <=> 4-Methyl-2-oxopentanoate + CO2 + NADH + H+ (R10052, EC 1.1.1.85). Catalysed by 3-isopropylmalate dehydrogenase: BCOR_0331.
  4-Methyl-2-oxopentanoate <=> L-Leucine. L-Leucine + 2-Oxoglutarate <=> 4-Methyl-2-oxopentanoate + L-Glutamate (R01090, EC 2.6.1.42). Catalysed by branched-chain amino acid aminotransferase: BCOR_0740.
  4-Methyl-2-oxopentanoate => 3-Methylbutanoyl-CoA. 4-Methyl-2-oxopentanoate + CoA + NAD+ <=> 3-Methylbutanoyl-CoA + CO2 + NADH + H+ (R01651, EC 1.2.1.25). Catalysed by dihydrolipoyl dehydrogenase: BCOR_0901.
  L-Alanine <=> Pyruvate. L-Alanine + Glyoxylate <=> Pyruvate + Glycine (R00369, EC 2.6.1.-). Catalysed by 2-aminoadipate transaminase: BCOR_0026.
  2-(2'-Methylthio)ethylmalic acid <=> 3-(2'-Methylthio)ethylmalic acid (R08620, EC 4.2.1.170). Catalysed by 3-isopropylmalate/(R)-2-methylmalate dehydratase large subunit: BCOR_0253.
  Links 2-Oxo-5-methylthiopentanoic acid and Homomethionine. 2-Oxo-5-methylthiopentanoic acid + L-Amino acid <=> Homomethionine + 2-Oxo acid (R08622, EC 2.6.1.-). Catalysed by branched-chain amino acid aminotransferase: BCOR_0740.
  2-(3'-Methylthio)propylmalic acid <=> 3-(3'-Methylthio)propylmalic acid (R08624, EC 4.2.1.170). Catalysed by 3-isopropylmalate/(R)-2-methylmalate dehydratase large subunit: BCOR_0253.
  Links 2-Oxo-6-methylthiohexanoic acid and Dihomomethionine. 2-Oxo-6-methylthiohexanoic acid + L-Amino acid <=> Dihomomethionine + 2-Oxo acid (R08626, EC 2.6.1.-). Catalysed by branched-chain amino acid aminotransferase: BCOR_0740.
  2-(4'-Methylthio)butylmalic acid <=> 3-(4'-Methylthio)butylmalic acid (R08628, EC 4.2.1.170). Catalysed by 3-isopropylmalate/(R)-2-methylmalate dehydratase large subunit: BCOR_0253.
  2-(5'-Methylthio)pentylmalic acid <=> 3-(5'-Methylthio)pentylmalic acid (R08634, EC 4.2.1.170). Catalysed by 3-isopropylmalate/(R)-2-methylmalate dehydratase large subunit: BCOR_0253.
  2-(6'-Methylthio)hexylmalic acid <=> 3-(6'-Methylthio)hexylmalic acid (R08641, EC 4.2.1.170). Catalysed by 3-isopropylmalate/(R)-2-methylmalate dehydratase large subunit: BCOR_0253.
  2-(7'-Methylthio)heptylmalic acid <=> 3-(7'-Methylthio)heptylmalic acid (R08645, EC 4.2.1.170). Catalysed by 3-isopropylmalate/(R)-2-methylmalate dehydratase large subunit: BCOR_0253.

Modules complete in this genome
  Valine/isoleucine biosynthesis, pyruvate => valine / 2-oxobutanoate => isoleucine (M00019)
  Ornithine biosynthesis, glutamate => ornithine (M00028)
  Citrate cycle, first carbon oxidation, oxaloacetate => 2-oxoglutarate (M00010)
  Leucine biosynthesis, 2-oxoisovalerate => 2-oxoisocaproate (M00432)
